Propanoate metabolism in Clostridiales bacterium UBA4224 (metagenomic species pangenome msp_0450)
Subsystem of Gut microbiome atlas model msp_0450, a genome-scale metabolic model of Clostridiales bacterium UBA4224 (metagenomic species pangenome msp_0450). It holds 10 reactions.
The model file names no subsystems; reactions are grouped by the subsystem or pathway that their identifiers have in BiGG, VMH, KEGG or MetaCyc, so a group may be only a fragment of its pathway.

reaction | equation | compartment | EC | gene rule | PMID
2-Hydroxybutyrate:NAD+ oxidoreductase | NADH + H+ + 2-Oxobutyrate => NAD + 2-Hydroxybutyrate | cytosol | 1.1.1.27 | - | -
Glycerone-phosphate phospho-lyase | Glycerone-phosphate => Phosphate + H+ + 2-Oxopropanal | cytosol | 4.2.3.3 | - | -
Acetoacetyl-CoA:acetate CoA-transferase | Acetate + Acetoacetyl-CoA <=> Acetyl-CoA + Acetoacetate | cytosol | 2.8.3.8 | - | -
Propane-1,3-diol:NAD+ 1-oxidoreductase | NADH + H+ + Propanal => NAD + Optal | cytosol | 1.1.1.202 | - | -
(2S,3R)-3-Hydroxybutane-1,2,3-tricarboxylate hydro-lyase | Methylisocitrate <=> H2O + cis-2-Methylaconitate | cytosol | 4.2.1.99 | - | -
Acetyl-CoA:formate C-acetyltransferase | CoA + 2-Oxobutyrate => Formate + Propionyl-CoA | cytosol | 2.3.1.54 | - | -
acetyl-CoA:phosphate acetyltransferase | Phosphate + H+ + Propionyl-CoA <=> CoA + Propionyl phosphate | cytosol | 2.3.1.8 | - | -
ATP:acetate phosphotransferase | ADP + Propionyl phosphate => ATP + H+ + Propionate | cytosol | 2.7.2.1, 2.7.2.15 | - | -
Acetyl-CoA:propanoate CoA-transferase | Propionate + Lactoyl-CoA <=> Propionyl-CoA + L-Lactate | cytosol | 2.8.3.1 | - | -
2-oxobutanoate:ferredoxin 2-oxidoreductase (CoA-propanoylating) | CoA + 2-Oxobutyrate + 2 Oxidizedferredoxin <=> CO2 + 2 H+ + Propionyl-CoA + 2 Reducedferredoxin | cytosol | 1.2.7.1, 1.2.7.2 | - | -